Folate Metabolism in an organism or community that the file does not name
Subsystem of E. coli iJR904 (bioasp/meneco-pp), a genome-scale metabolic model of an organism or community that the file does not name. It holds 8 reactions.
The model file names no subsystems; reactions are grouped by the subsystem or pathway that their identifiers have in BiGG, VMH, KEGG or MetaCyc, so a group may be only a fragment of its pathway.

1. Aminomethyltransferase (FOMETRi), EC 2.1.2.10
   5-Formyltetrahydrofolate + H+ -> 5,10-Methenyltetrahydrofolate + H2O  (cytosol)

2. Methenyltetrahydrofolate cyclohydrolase (MTHFC), EC 1.5.1.15, 3.5.4.9
   H2O + 5,10-Methenyltetrahydrofolate <-> 10-Formyltetrahydrofolate + H+  (cytosol)

3. Formyltetrahydrofolate deformylase (FTHFD), EC 3.5.1.10
   10-Formyltetrahydrofolate + H2O -> H+ + 5,6,7,8-Tetrahydrofolate + Formate  (cytosol)

4. Formate-tetrahydrofolate ligase (FTHFLi), EC 6.3.4.3
   ATP C10H12N5O13P3 + Formate + 5,6,7,8-Tetrahydrofolate -> ADP C10H12N5O10P2 + 10-Formyltetrahydrofolate + Phosphate  (cytosol)

5. Glycine Cleavage System (GLYCL), EC 1.4.4.2, 1.8.1.4, 2.1.2.10
   Glycine + NAD+ + 5,6,7,8-Tetrahydrofolate -> CO2 + 5,10-Methylenetetrahydrofolate + Ammonium + NADH  (cytosol)

6. Methylenetetrahydrofolate dehydrogenase (NADP) (MTHFD), EC 1.5.1.5
   5,10-Methylenetetrahydrofolate + NADP+ <-> 5,10-Methenyltetrahydrofolate + NADPH  (cytosol)

7. Tetrahydrofolate aminomethyltransferase (THFAT), EC 2.1.2.10
   H2O + 5,10-Methenyltetrahydrofolate -> H+ + 5-Formyltetrahydrofolate  (cytosol)

8. 5,10-methylenetetrahydrofolate reductase (NADH) (MTHFR2), EC 1.5.1.20
   2 H+ + 5,10-Methylenetetrahydrofolate + NADH -> NAD+ + 5-Methyltetrahydrofolate  (cytosol)